Terpenoid backbone biosynthesis in Pseudomonas aeruginosa
Subsystem of Pseudomonas_aeruginosa_W45909_SEED_model (liaochen1988/Source_code_for_Pseudomonas_Metabolomics_Paper), a genome-scale metabolic model of Pseudomonas aeruginosa. It holds 13 reactions and 8 genes.
The model file names no subsystems; reactions are grouped by the subsystem or pathway that their identifiers have in BiGG, VMH, KEGG or MetaCyc, so a group may be only a fragment of its pathway.

- NADPH + H+ + 1-Hydroxy-2-methyl-2-butenyl 4-diphosphate => H2O + NADP + DMAPP in the cytosol_0. dimethyallyl diphosphate:NADP+ oxidoreductase (EC 1.17.1.2), encoded by fig|287.6636.peg.5319.
- Isopentenyldiphosphate + DMAPP => PPi + H+ + Geranyldiphosphate in the cytosol_0. Dimethylallyl-diphosphate:isopentenyl-diphosphate (EC 2.5.1.1), encoded by unknown genes and fig|287.6636.peg.939.
- Isopentenyldiphosphate + Geranyldiphosphate => PPi + H+ + Farnesyldiphosphate in the cytosol_0. Geranyl-diphosphate:isopentenyl-diphosphate geranyltrans-transferase (EC 2.5.1.10), encoded by unknown genes and fig|287.6636.peg.939) or fig|287.6636.peg.939.
- 8 Isopentenyldiphosphate + Farnesyldiphosphate <=> 8 PPi + 8 H+ + Bactoprenyl diphosphate in the cytosol_0. Undecaprenyl diphosphate synthase (EC 2.5.1.31), encoded by fig|287.6636.peg.1387.
- Farnesyldiphosphate + 3 Isopentenyldiphosphate => 3 PPi + all-trans-Hexaprenyl diphosphate + 3 H+ in the cytosol_0. 2E 6E farnesyl diphosphate isopentenyl diphosphate farnesyltranstransferase adding 3 isopentenyl units (EC 2.5.1.83), encoded by unknown gene.
- NADP + 2-C-methyl-D-erythritol4-phosphate <=> NADPH + H+ + 1-deoxy-D-xylulose5-phosphate in the cytosol_0. 1-Deoxy-D-xylulose-5-phosphate isomeroreductase (EC 1.1.1.267), encoded by fig|287.6636.peg.1389.
- NADH + H+ + 1-Hydroxy-2-methyl-2-butenyl 4-diphosphate => H2O + NAD + DMAPP in the cytosol_0. 1-hydroxy-2-methyl-2-(E)-butenyl 4-diphosphate reductase (dmpp) (EC 1.17.1.2), encoded by fig|287.6636.peg.5319.
- ATP + Mevalonic acid <=> ADP + H+ + 5-phosphomevalonate in the cytosol_0. ATP:(R)-mevalonate 5-phosphotransferase (EC 2.7.1.36), encoded by fig|287.6636.peg.2936.
- NADH + H+ + 1-Hydroxy-2-methyl-2-butenyl 4-diphosphate => H2O + NAD + Isopentenyldiphosphate in the cytosol_0. isopentenyl diphosphate NAD oxidoreductase (EC 1.17.1.2), encoded by fig|287.6636.peg.5319.
- CTP + 2-C-methyl-D-erythritol4-phosphate <=> PPi + 4--cytidine5-diphospho-2-C-methyl-D-erythritol in the cytosol_0. CTP: 2-C-Methyl-D-erythritol 4-phosphate cytidylyltransferase (EC 2.7.7.60), encoded by fig|287.6636.peg.1406.
- ATP + 4--cytidine5-diphospho-2-C-methyl-D-erythritol <=> ADP + H+ + 2-phospho-4--cytidine5-diphospho-2-C-methyl-D-erythritol in the cytosol_0. ATP 4 Cytidine 5 diphospho 2 C methyl D erythritol 2 phosphotransferase (EC 2.7.1.148), encoded by fig|287.6636.peg.5442.
- 2-phospho-4--cytidine5-diphospho-2-C-methyl-D-erythritol <=> CMP + 2-C-methyl-D-erythritol2-4-cyclodiphosphate in the cytosol_0. 2 Phospho 4 cytidine 5 diphospho 2 C methyl D erythritol CMP lyase cyclizing (EC 4.6.1.12), encoded by fig|287.6636.peg.1412.
- NADPH + H+ + 1-Hydroxy-2-methyl-2-butenyl 4-diphosphate => H2O + NADP + Isopentenyldiphosphate in the cytosol_0. isopentenyl-diphosphate:NAD(P)+ oxidoreductase (EC 1.17.1.2), encoded by fig|287.6636.peg.5319.

Genes: fig|287.6636.peg.5319, fig|287.6636.peg.1389, fig|287.6636.peg.1412, fig|287.6636.peg.5442, fig|287.6636.peg.2936, fig|287.6636.peg.1406, fig|287.6636.peg.939, fig|287.6636.peg.1387